One subsystem of iCN718 strain model 470.773, a genome-scale metabolic model of Acinetobacter baumannii strain 470.773: 11 reactions and 13 genes.

reaction | equation | compartment | EC | gene rule | PMID
HCO3 equilibration reaction | CO2 + H2O → H+ + Bicarbonate | cytosol | 4.2.1.1 | ABAYE0262 or ABAYE2809 | -
Nitrate reductase (Menaquinol-8) | 2 H+ [cytosol] + Menaquinol 8 [cytosol] + Nitrate [cytosol] → H2O [cytosol] + 2 H+ [extracellular space] + Menaquinone 8 [cytosol] + Nitrite [cytosol] | several | - | ABAYE1546 | -
Nitrite Reductase (NADH) | 5 H+ + 3 Nicotinamide adenine dinucleotide - reduced + Nitrite → 2 H2O + 3 Nicotinamide adenine dinucleotide + Ammonium | cytosol | 1.7.1.15, 1.7.1.4 | ABAYE1544 | -
Nitrite Reductase (NADPH) | 5 H+ + 3 Nicotinamide adenine dinucleotide phosphate - reduced + Nitrite → 2 H2O + 3 Nicotinamide adenine dinucleotide phosphate + Ammonium | cytosol | 1.7.1.4 | ABAYE1544 | -
2-nitropropane dioxygenase | 2 2-Nitropropane + O2 ⇌ 2 Acetone + 2 H+ + 2 Nitrite | cytosol | 1.13.11.32, 1.13.12.16 | ABAYE0966 or ABAYE2310 | -
L-aspartase | L-Aspartate ⇌ Fumarate + Ammonium | cytosol | 4.3.1.1 | aspA | -
D-Amino acid dehydrogenase | D-Alanine + Flavin adenine dinucleotide oxidized + H2O ⇌ Flavin adenine dinucleotide reduced + Ammonium + Pyruvate | cytosol | 1.4.99.1 | ABAYE1567 or ABAYE3774 | -
Glutamate synthase (NADPH) | 2-Oxoglutarate + L-Glutamine + H+ + Nicotinamide adenine dinucleotide phosphate - reduced ⇌ 2 L-Glutamate + Nicotinamide adenine dinucleotide phosphate | cytosol | 1.4.1.13 | ABAYE0298 and ABAYE0299 | -
Glutamate synthase  NADH2 | 2-Oxoglutarate + L-Glutamine + H+ + Nicotinamide adenine dinucleotide - reduced ⇌ 2 L-Glutamate + Nicotinamide adenine dinucleotide | cytosol | 1.4.1.14 | ABAYE0298 and ABAYE0299 | -
Glutamate dehydrogenase (NAD) | L-Glutamate + H2O + Nicotinamide adenine dinucleotide ⇌ 2-Oxoglutarate + 2 H+ + Nicotinamide adenine dinucleotide - reduced + Ammonia | cytosol | 1.4.1.2, 1.4.1.3, 1.4.1.4 | ABAYE0351 or ABAYE2764 | -
Glutamate dehydrogenase (NADP) | L-Glutamate + H2O + Nicotinamide adenine dinucleotide phosphate ⇌ 2-Oxoglutarate + H+ + Nicotinamide adenine dinucleotide phosphate - reduced + Ammonium | cytosol | 1.4.1.13, 1.4.1.3, 1.4.1.4 | ABAYE0351 or ABAYE2764 | -

Genes: ABAYE0262, ABAYE2809, ABAYE1546, ABAYE1544, aspA, ABAYE0966, ABAYE2310, ABAYE0298, ABAYE0299, ABAYE0351, ABAYE2764, ABAYE1567, ABAYE3774

Subsystem: Nitrogen metabolism